One subsystem of B_thetaiotaomicron_VPI5482 (cumbof/muODE), a genome-scale metabolic model of an organism or community that the file does not name: 4 reactions and 7 genes.

reaction | equation | compartment | EC | gene rule | PMID
ATP phosphohydrolase (protein-secreting) | H2O + ATP → H+ + ADP + Phosphate | cytosol | 7.1.2.2 | NC_004663_1_1334 or NC_004663_1_737 or NC_004663_1_119 or NC_004663_1_1326 or NC_004663_1_823 | -
UDP-N-acetyl-D-glucosamine 2-epimerase | H2O + UDP-N-acetylglucosamine → UDP + N-Acetyl-D-mannosamine | cytosol | 5.1.3.14 | NC_004663_1_610 | -
UDP-N-acetyl-D-glucosamine 2-epimerase | UDP-N-acetylglucosamine ⇌ UDP-N-acetyl-D-mannosamine | cytosol | 5.1.3.14 | NC_004663_1_3010 or NC_004663_1_610 | -
N-acetyl-D-mannosamine N-acetylmannosaminohydrolase | H2O + UDP-N-acetyl-D-mannosamine → UDP + N-Acetyl-D-mannosamine | cytosol | 5.1.3.14 | NC_004663_1_3010 or NC_004663_1_610 | -

Genes: NC_004663_1_1334, NC_004663_1_737, NC_004663_1_119, NC_004663_1_1326, NC_004663_1_823, NC_004663_1_610, NC_004663_1_3010

Subsystem: poly(ribitol phosphate) wall teichoic acid biosynthesis II (S. aureus)